ABC transporters in Rhodotorula toruloides NP11
Subsystem of Genome-scale metabolic model of Rhodotorula toruloides (SysBioChalmers/MESBcourse), a genome-scale metabolic model of Rhodotorula toruloides NP11. It holds 10 reactions and 2 genes.

- ATP [cytoplasm] + H2O [cytoplasm] + lauroyl-CoA [cytoplasm] -> ADP [cytoplasm] + H+ [cytoplasm] + lauroyl-CoA [peroxisome] + phosphate [cytoplasm]. fatty acyl-CoA transport via ABC system (C12:0), encoded by RHTO_06195 and RHTO_04105. Identified from homology to Yarrowia lipolytica
- ATP [cytoplasm] + H2O [cytoplasm] + myristoyl-CoA [cytoplasm] -> ADP [cytoplasm] + H+ [cytoplasm] + myristoyl-CoA [peroxisome] + phosphate [cytoplasm]. fatty acyl-CoA transport via ABC system (C14:0), encoded by RHTO_06195 and RHTO_04105. Identified from homology to Yarrowia lipolytica
- ATP [cytoplasm] + H2O [cytoplasm] + palmitoyl-CoA [cytoplasm] -> ADP [cytoplasm] + H+ [cytoplasm] + palmitoyl-CoA [peroxisome] + phosphate [cytoplasm]. fatty acyl-CoA transport via ABC system (C16:0), encoded by RHTO_06195 and RHTO_04105. Identified from homology to Yarrowia lipolytica
- ATP [cytoplasm] + H2O [cytoplasm] + palmitoleoyl-CoA(4-) [cytoplasm] -> ADP [cytoplasm] + H+ [cytoplasm] + phosphate [cytoplasm] + palmitoleoyl-CoA(4-) [peroxisome]. fatty acyl-CoA transport via ABC system (C16:1), encoded by RHTO_04105 or (RHTO_06195 and RHTO_04105) or RHTO_06195. Identified from homology to Yarrowia lipolytica
- ATP [cytoplasm] + H2O [cytoplasm] + stearoyl-CoA [cytoplasm] -> ADP [cytoplasm] + H+ [cytoplasm] + phosphate [cytoplasm] + stearoyl-CoA [peroxisome]. fatty acyl-CoA transport via ABC system (C18:0), encoded by RHTO_06195 and RHTO_04105. Identified from homology to Yarrowia lipolytica
- ATP [cytoplasm] + H2O [cytoplasm] + oleoyl-CoA [cytoplasm] -> ADP [cytoplasm] + H+ [cytoplasm] + oleoyl-CoA [peroxisome] + phosphate [cytoplasm]. fatty acyl-CoA transport via ABC system (C18:1), encoded by RHTO_06195 and RHTO_04105. Identified from homology to Yarrowia lipolytica
- ATP [cytoplasm] + H2O [cytoplasm] + icosanoyl-CoA [cytoplasm] -> ADP [cytoplasm] + H+ [cytoplasm] + phosphate [cytoplasm] + icosanoyl-CoA [peroxisome]. fatty acyl-CoA transport via ABC system (C20:0), encoded by RHTO_06195 and RHTO_04105. Identified from homology to Yarrowia lipolytica
- ATP [cytoplasm] + H2O [cytoplasm] + docosanoyl-CoA [cytoplasm] -> ADP [cytoplasm] + H+ [cytoplasm] + phosphate [cytoplasm] + docosanoyl-CoA [peroxisome]. fatty acyl-CoA transport via ABC system (C22:0), encoded by RHTO_06195 and RHTO_04105. Identified from homology to Yarrowia lipolytica
- ATP [cytoplasm] + H2O [cytoplasm] + tetracosanoyl-CoA [cytoplasm] -> ADP [cytoplasm] + H+ [cytoplasm] + phosphate [cytoplasm] + tetracosanoyl-CoA [peroxisome]. fatty acyl-CoA transport via ABC system (C24:0), encoded by RHTO_06195 and RHTO_04105. Identified from homology to Yarrowia lipolytica
- ATP [cytoplasm] + H2O [cytoplasm] + hexacosanoyl-CoA [cytoplasm] -> ADP [cytoplasm] + H+ [cytoplasm] + hexacosanoyl-CoA [peroxisome] + phosphate [cytoplasm]. fatty acyl-CoA transport via ABC system (C26:0), encoded by RHTO_06195 and RHTO_04105. Identified from homology to Yarrowia lipolytica

Genes: RHTO_06195, RHTO_04105